One subsystem of phaeogem Phytophthora infestans, a genome-scale metabolic model of Phytophthora infestans: 6 reactions and 51 genes.

1. acetyl-CoA:S-substituted L-cysteine N-acetyltransferase
   an L-cysteine-S-conjugate + acetyl-CoA -> H+ + a mercapturate + CoA  (cytosol)
   Genes: (PITG_11234T0) or (PITG_22654T0)

2. GSHTRAN-RXN
   glutathione + RX -> a glutathione-S-conjugate + Halide  (cytosol)
   Genes: (PITG_22310T0 and PITG_09846T0) or (PITG_03226T0 and PITG_03229T0 and PITG_03228T0) or (PITG_12864T0) or (PITG_10974T0 and PITG_10979T0) or (PITG_05354T0) or (PITG_22310T0) or (PITG_00564T0 and PITG_00565T0) or (PITG_06409T0) or (PITG_09221T0) or (PITG_09636T0 and PITG_09578T0) or (PITG_15491T0 and PITG_13392T0 and PITG_04906T0) or (PITG_05582T0 and PITG_05581T0 and PITG_05577T0 and PITG_05580T0 and PITG_22257T0 and PITG_09238T0 and PITG_05583T0) or (PITG_02741T0) or (PITG_02647T0) or (PITG_09846T0) or (PITG_05356T0 and PITG_05380T0) or (PITG_12949T0 and PITG_12958T0 and PITG_12959T0 and PITG_12989T0 and PITG_12990T0) or (PITG_12835T0) or (PITG_09880T0) or (PITG_12827T0) or (PITG_12833T0) or (PITG_05576T0) or (PITG_17156T0) or (PITG_07865T0)

3. RXN-6641
   a glutathione-S-conjugate + H2O -> an (L-cysteinylglycine)-S-conjugate + L-glutamate  (cytosol)
   Genes: PITG_00754T0 and PITG_00757T0

4. TRANS-RXN-358
   a glutathione-S-conjugate [cytosol] + ATP [cytosol] + H2O [cytosol] -> a glutathione-S-conjugate [extracellular] + ADP [cytosol] + phosphate [cytosol] + H+ [cytosol]
   Genes: (PITG_06205T0 and PITG_14014T0) or (PITG_10109T0 and PITG_20942T0 and PITG_10113T0)

5. RXN-15124
   2-aminoprop-2-enoate -> 2-iminopropanoate  (cytosol)

6. RXN-15127
   2-iminopropanoate + H2O -> ammonium + pyruvate  (cytosol)
   Genes: PITG_00939T0

Genes: PITG_11234T0, PITG_22654T0, PITG_22310T0, PITG_09846T0, PITG_03226T0, PITG_03229T0, PITG_03228T0, PITG_12864T0, PITG_10974T0, PITG_10979T0, PITG_05354T0, PITG_00564T0, PITG_00565T0, PITG_06409T0, PITG_09221T0, PITG_09636T0, PITG_09578T0, PITG_15491T0, PITG_13392T0, PITG_04906T0, PITG_05582T0, PITG_05581T0, PITG_05577T0, PITG_05580T0, PITG_22257T0, PITG_09238T0, PITG_05583T0, PITG_02741T0, PITG_02647T0, PITG_05356T0, PITG_05380T0, PITG_12949T0, PITG_12958T0, PITG_12959T0, PITG_12989T0, PITG_12990T0, PITG_12835T0, PITG_09880T0, PITG_12827T0, PITG_12833T0, PITG_05576T0, PITG_17156T0, PITG_07865T0, PITG_00939T0, PITG_00754T0, PITG_00757T0, PITG_06205T0, PITG_14014T0, PITG_10109T0, PITG_20942T0, PITG_10113T0

Subsystem: glutathione-mediated detoxification I